Pathway: Lipopolysaccharide biosynthesis - Shigella flexneri 301 (serotype 2a)
KEGG pathway sfl00540
Organism: Shigella flexneri 301 (serotype 2a) (Prokaryotes > Bacteria > Enterobacteria > Shigella)
Projected from a reference pathway through KEGG orthologs, so not all of it need apply to this organism.
Class: Metabolism > Glycan biosynthesis and metabolism

KDO2-lipid A biosynthesis, Raetz pathway, LpxL-LpxM type (module M00060, complete in this genome)
(1) UDP-N-acetyl-alpha-D-glucosamine => UDP-3-O-(3-hydroxytetradecanoyl)-N-acetylglucosamine. (3R)-3-Hydroxytetradecanoyl-[acyl-carrier protein] + UDP-N-acetyl-alpha-D-glucosamine <=> Acyl-carrier protein + UDP-3-O-(3-hydroxytetradecanoyl)-N-acetylglucosamine (R04567, EC 2.3.1.129). Catalysed by UDP-N-acetylglucosamine acyltransferase: lpxA (SF0171).
(2) UDP-3-O-(3-hydroxytetradecanoyl)-N-acetylglucosamine => UDP-3-O-(3-hydroxytetradecanoyl)-D-glucosamine. UDP-3-O-(3-hydroxytetradecanoyl)-N-acetylglucosamine + H2O <=> UDP-3-O-(3-hydroxytetradecanoyl)-D-glucosamine + Acetate (R04587, EC 3.5.1.108). Catalysed by UDP-3-O-[3-hydroxymyristoyl] N-acetylglucosamine deacetylase: lpxC (SF0093).
(3) UDP-3-O-(3-hydroxytetradecanoyl)-D-glucosamine => UDP-2,3-bis(3-hydroxytetradecanoyl)glucosamine. UDP-3-O-(3-hydroxytetradecanoyl)-D-glucosamine + (3R)-3-Hydroxytetradecanoyl-[acyl-carrier protein] <=> UDP-2,3-bis(3-hydroxytetradecanoyl)glucosamine + Acyl-carrier protein (R04550, EC 2.3.1.191). Catalysed by UDP-3-O-[3-hydroxymyristoyl] glucosamine N-acyltransferase: lpxD (SF0169).
(4) UDP-2,3-bis(3-hydroxytetradecanoyl)glucosamine => Lipid X. UDP-2,3-bis(3-hydroxytetradecanoyl)glucosamine + H2O <=> UMP + Lipid X (R04549, EC 3.6.1.54). Catalysed by UDP-2,3-diacylglucosamine hydrolase: ybbF (SF0455).
(5) UDP-2,3-bis(3-hydroxytetradecanoyl)glucosamine + Lipid X => Lipid A disaccharide. UDP-2,3-bis(3-hydroxytetradecanoyl)glucosamine + Lipid X <=> UDP + Lipid A disaccharide (R04606, EC 2.4.1.182). Catalysed by lipid-A-disaccharide synthase: lpxB (SF0172).
(6) Lipid A disaccharide => 2,3,2'3'-Tetrakis(3-hydroxytetradecanoyl)-D-glucosaminyl-1,6-beta-D-glucosamine 1,4'-bisphosphate. ATP + Lipid A disaccharide <=> ADP + 2,3,2'3'-Tetrakis(3-hydroxytetradecanoyl)-D-glucosaminyl-1,6-beta-D-glucosamine 1,4'-bisphosphate (R04657, EC 2.7.1.130). Catalysed by tetraacyldisaccharide 4'-kinase: lpxK (SF0911).
(7) 2,3,2'3'-Tetrakis(3-hydroxytetradecanoyl)-D-glucosaminyl-1,6-beta-D-glucosamine 1,4'-bisphosphate => 3-Deoxy-D-manno-octulosonyl-lipid IV(A). 2,3,2'3'-Tetrakis(3-hydroxytetradecanoyl)-D-glucosaminyl-1,6-beta-D-glucosamine 1,4'-bisphosphate + CMP-3-deoxy-D-manno-octulosonate <=> 3-Deoxy-D-manno-octulosonyl-lipid IV(A) + CMP (R04658, EC 2.4.99.12). Catalysed by 3-deoxy-D-manno-octulosonic-acid transferase: kdtA (SF3672).
(8) 3-Deoxy-D-manno-octulosonyl-lipid IV(A) => KDO2-lipid IVA. 3-Deoxy-D-manno-octulosonyl-lipid IV(A) + CMP-3-deoxy-D-manno-octulosonate <=> KDO2-lipid IVA + CMP (R05074, EC 2.4.99.13). Catalysed by 3-deoxy-D-manno-octulosonic-acid transferase: kdtA.
(9) KDO2-lipid IVA => Lauroyl-KDO2-lipid IV(A). Dodecanoyl-[acyl-carrier protein] + KDO2-lipid IVA <=> Lauroyl-KDO2-lipid IV(A) + Acyl-carrier protein (R05146, EC 2.3.1.241). Catalysed by Kdo2-lipid IVA lauroyltransferase/acyltransferase: htrB (SF1061).
(10) Lauroyl-KDO2-lipid IV(A) => KDO2-lipid A. Tetradecanoyl-[acp] + Lauroyl-KDO2-lipid IV(A) <=> KDO2-lipid A + Acyl-carrier protein (R05075, EC 2.3.1.243). Catalysed by lauroyl-Kdo2-lipid IVA myristoyltransferase: msbB2 (CP0238), msbB (SF1865).

Further reactions
1-Dephospho-KDO2-lipid A => 1-PEtN-KDO2-lipid A. Phosphatidylethanolamine + 1-Dephospho-KDO2-lipid A <=> Diacylglycerol + 1-PEtN-KDO2-lipid A (R12202, EC 2.7.8.43). Catalysed by lipid A ethanolaminephosphotransferase: yjdB (SF4109).
Undecaprenyl phosphate alpha-L-Ara4N + 2,3,2'3'-Tetrakis(3-hydroxytetradecanoyl)-D-glucosaminyl-1,6-beta-D-glucosamine 1,4'-bisphosphate => Lipid IIA. Undecaprenyl phosphate alpha-L-Ara4N + 2,3,2'3'-Tetrakis(3-hydroxytetradecanoyl)-D-glucosaminyl-1,6-beta-D-glucosamine 1,4'-bisphosphate <=> Lipid IIA + di-trans,poly-cis-Undecaprenyl phosphate (R09773, EC 2.4.2.43). Catalysed by 4-amino-4-deoxy-L-arabinose transferase: arnT (SF2336).
Lipid IIA => Lipid IIB. Palmitoylphosphatidylcholine + Lipid IIA <=> 2-Acyl-sn-glycero-3-phosphocholine + Lipid IIB (R12206, EC 2.3.1.251). Catalysed by lipid IVA palmitoyltransferase: pagP (SF0658).
2,3,2'3'-Tetrakis(3-hydroxytetradecanoyl)-D-glucosaminyl-1,6-beta-D-glucosamine 1,4'-bisphosphate => Lipid IVB. Palmitoylphosphatidylcholine + 2,3,2'3'-Tetrakis(3-hydroxytetradecanoyl)-D-glucosaminyl-1,6-beta-D-glucosamine 1,4'-bisphosphate <=> 2-Acyl-sn-glycero-3-phosphocholine + Lipid IVB (R12187, EC 2.3.1.251). Catalysed by lipid IVA palmitoyltransferase: pagP.
Undecaprenyl phosphate alpha-L-Ara4N + Lipid IVB => Lipid IIB. Undecaprenyl phosphate alpha-L-Ara4N + Lipid IVB <=> Lipid IIB + di-trans,poly-cis-Undecaprenyl phosphate (R12207, EC 2.4.2.43). Catalysed by 4-amino-4-deoxy-L-arabinose transferase: arnT.
Deacyl-lipid IVA => Deacyl-lipid IVB. Palmitoylphosphatidylcholine + Deacyl-lipid IVA <=> 2-Acyl-sn-glycero-3-phosphocholine + Deacyl-lipid IVB (R12200, EC 2.3.1.251). Catalysed by lipid IVA palmitoyltransferase: pagP.
KDO2-lipid IVA => (9Z)-Hexadec-9-enoyl-KDO2-lipid IV(A). Hexadecenoyl-[acyl-carrier protein] + KDO2-lipid IVA <=> (9Z)-Hexadec-9-enoyl-KDO2-lipid IV(A) + Acyl-carrier protein (R10906, EC 2.3.1.242). Catalysed by KDO2-lipid IV(A) palmitoleoyltransferase: ddg (SF2444).
(9Z)-Hexadec-9-enoyl-KDO2-lipid IV(A) => Palmitoleoyl-myristoyl-KDO2-lipid A. Tetradecanoyl-[acp] + (9Z)-Hexadec-9-enoyl-KDO2-lipid IV(A) <=> Palmitoleoyl-myristoyl-KDO2-lipid A + Acyl-carrier protein (R12197, EC 2.3.1.243). Catalysed by lauroyl-Kdo2-lipid IVA myristoyltransferase: msbB2, msbB.
Undecaprenyl phosphate alpha-L-Ara4N + KDO2-lipid A => alpha-Kdo-(2->4)-alpha-Kdo-(2->6)-[4-P-L-Ara4N]-lipid A. KDO2-lipid A + Undecaprenyl phosphate alpha-L-Ara4N <=> alpha-Kdo-(2->4)-alpha-Kdo-(2->6)-[4-P-L-Ara4N]-lipid A + di-trans,poly-cis-Undecaprenyl phosphate (R09781, EC 2.4.2.43). Catalysed by 4-amino-4-deoxy-L-arabinose transferase: arnT.
KDO2-lipid A => KDO2-lipid A 1-diphosphate. di-trans,poly-cis-Undecaprenyl diphosphate + KDO2-lipid A <=> di-trans,poly-cis-Undecaprenyl phosphate + KDO2-lipid A 1-diphosphate (R11186, EC 2.7.4.29). Catalysed by Kdo2-lipid A phosphotransferase: SF2261.
KDO2-lipid A => PEtN-KDO2-lipid A. Phosphatidylethanolamine + KDO2-lipid A <=> 1,2-Diacyl-sn-glycerol + PEtN-KDO2-lipid A (R11204, EC 2.7.8.42). Catalysed by KDO II ethanolaminephosphotransferase: yhjW (SF3580).
KDO2-lipid A => KDO2-lipid A 1-(2-aminoethyl diphosphate). Phosphatidylethanolamine + KDO2-lipid A <=> Diacylglycerol + KDO2-lipid A 1-(2-aminoethyl diphosphate) (R11555, EC 2.7.8.43). Catalysed by lipid A ethanolaminephosphotransferase: yjdB.
KDO2-lipid A 1-(2-aminoethyl diphosphate) => KDO2-lipid A 1,4'-bis(2-aminoethyl diphosphate). Phosphatidylethanolamine + KDO2-lipid A 1-(2-aminoethyl diphosphate) <=> Diacylglycerol + KDO2-lipid A 1,4'-bis(2-aminoethyl diphosphate) (R11557, EC 2.7.8.43). Catalysed by lipid A ethanolaminephosphotransferase: yjdB.
KDO2-lipid A => C16-KDO2-lipid A. Palmitoylphosphatidylcholine + KDO2-lipid A <=> 2-Acyl-sn-glycero-3-phosphocholine + C16-KDO2-lipid A (R12211, EC 2.3.1.251). Catalysed by lipid IVA palmitoyltransferase: pagP.
Octadecanoyl-[acyl-carrier protein] + H. pylori KDO2-lipid IVA <=> Stearoyl-KDO2-lipid IVA + Acyl-carrier protein (R12193, EC 2.3.1.-). Catalysed by Kdo2-lipid IVA lauroyltransferase/acyltransferase: htrB.
3-Deoxy-D-manno-octulosonyl-lipid IV(A) + CMP-3-deoxy-D-manno-octulosonate <=> Di[3-deoxy-D-manno-octulosonyl]-lipid IV(A) + CMP (R06285, EC 2.4.99.13). Catalysed by 3-deoxy-D-manno-octulosonic-acid transferase: kdtA.

Other genes on the map
rfaC (SF3661): ADP-heptose--LPS heptosyltransferase [K02841; EC 2.4.99.23]
rfaF (SF3660): ADP-heptose--LPS heptosyltransferase [K02843; EC 2.4.99.24]
waaP (SF3667): lipopolysaccharide core heptose(I) kinase RfaP [K02848; EC 2.7.1.235]
yijP (SF4032): hypothetical protein [K19353; EC 2.7.8.-]
waaQ (SF3669): lipopolysaccharide core biosynthesis protein [K02849; EC 2.4.99.25]
rfbU (CP0236): UDP-sugar hydrolase [K23160]
waaY (SF3665): lipopolysaccharide core biosynthesis protein [K02850; EC 2.7.1.-]
waaG (SF3668): LPS alpha1,3-glucosyltransferase [K02844; EC 2.4.1.-]
waaL (SF3666): lipopolysaccharide 1,3-galactosyltransferase [K03275; EC 2.4.1.-]
waaJ (SF3664): UDP-glucose:(galactosyl) LPS alpha1,2-glucosyltransferase [K03279; EC 2.4.1.58]
waaD (SF3663): lipopolysaccharide 1,2-N-acetylglucosaminetransferase [K00713; EC 2.4.1.-]
waaI (SF3662): O-antigen ligase RfaL [K02847; EC 2.4.99.26]

Modules complete in this genome
KDO2-lipid A biosynthesis, Raetz pathway, LpxL-LpxM type (M00060)
